Glycolysis/gluconeogenesis in Helicobacter pylori HP250BSi
Subsystem of AGORA2 Helicobacter pylori HP250BSi, a genome-scale metabolic model of Helicobacter pylori HP250BSi, version 2.01. It holds 22 reactions and 21 genes.
Reactions are grouped by the subsystem they have in other AGORA2 strains.

reaction | equation | compartment | EC | gene rule | PMID
alcohol dehydrogenase (ethanol) | Ethanol + NAD+ <-> Acetaldehyde + H+ + NADH | cytoplasm | 1.1.1.1, 1.1.1.71 | HMPREF1447_RS03840 or HMPREF1447_RS01155 or WP_025448456.1 or WP_025448456.1 or HMPREF1447_RS03840 or HMPREF1447_RS01155 | -
Aldehyde Dehydrogenase (Acetaldehyde, NAD) | Acetaldehyde + H2O + NAD+ -> Acetate + 2 H+ + NADH | cytoplasm | 1.2.1.3, 1.2.1.5 | WP_001950236.1 | -
Enolase | D-Glycerate 2-phosphate <-> H2O + Phosphoenolpyruvate | cytoplasm | 4.2.1.11 | 1159075.3.1421_3.peg | -
Fructose-Bisphosphate Aldolase | D-Fructose 1,6-bisphosphate <-> Dihydroxyacetone phosphate + Glyceraldehyde 3-phosphate | cytoplasm | 4.1.2.13 | 1159075.3.1399_5.peg | -
Triose-Phosphate Isomerase | Dihydroxyacetone phosphate <-> Glyceraldehyde 3-phosphate | cytoplasm | 5.3.1.1 | 1159075.3.1382_45.peg | -
Glyceraldehyde-3-Phosphate Dehydrogenase | Glyceraldehyde 3-phosphate + NAD+ + phosphate <-> 3-Phospho-D-glyceroyl phosphate + H+ + NADH | cytoplasm | 1.2.1.12, 1.2.1.59 | 1159075.3.1032_11.peg or 1159075.3.1343_11.peg | -
Diphosphoglyceromutase | 3-Phospho-D-glyceroyl phosphate <-> 2,3-bisphosphonato-D-glycerate(5-) + H+ | cytoplasm | 5.4.2.4 | HMPREF1447_RS01095 | -
Phosphoglycerate Kinase | 3-Phospho-D-glycerate + ATP <-> 3-Phospho-D-glyceroyl phosphate + ADP | cytoplasm | 2.7.2.3 | 1159075.3.1344_30.peg | -
Fructose-Bisphosphatase | D-Fructose 1,6-bisphosphate + H2O -> D-Fructose 6-phosphate + phosphate | cytoplasm | 3.1.3.11 | 1159075.3.1171_8.peg | -
beta-D-Glucose 6-phosphate ketol-isomerase | beta-D-glucose 6-phosphate <-> D-Fructose 6-phosphate | cytoplasm | 5.3.1.9 | WP_001949664.1 or HMPREF1447_RS00820 | -
Glucose-6-Phosphate Isomerase | D-Glucose 6-phosphate <-> D-Fructose 6-phosphate | cytoplasm | 5.3.1.9 | 1159075.3.44_27.peg | -
Hexokinase (D-Glucose:ATP) | ATP + D-glucose -> ADP + D-Glucose 6-phosphate + H+ | cytoplasm | 2.7.1.1, 2.7.1.2 | WP_001126913.1 or HMPREF1447_RS03845 | -
alpha-D-Glucose 6-phosphate ketol-isomerase | D-Glucose 6-phosphate <-> beta-D-glucose 6-phosphate | cytoplasm | 5.3.1.9 | WP_001949664.1 or HMPREF1447_RS00820 | -
Phosphoglucomutase | D-Glucose 1-phosphate <-> D-Glucose 6-phosphate | cytoplasm | 5.4.2.2, 5.4.2.5, 5.4.2.8 | HMPREF1447_RS01095 | -
ATPD-glucose 6-phosphotransferase | ATP + beta D-glucose -> ADP + beta-D-glucose 6-phosphate + H+ | cytoplasm | 2.7.1.1 | WP_001126913.1 or HMPREF1447_RS03845 | -
Phosphofructokinase | ATP + D-Tagatose 6-phosphate -> ADP + H+ + D-Tagatose 1,6-biphosphate | cytoplasm | 2.7.1.11 | WP_001950155.1 | -
Phosphoglycerate Mutase | D-Glycerate 2-phosphate <-> 3-Phospho-D-glycerate | cytoplasm | 5.4.2.1, 5.4.2.11, 5.4.2.12 | 1159075.3.973_34.peg | -
phosphoenolpyruvate synthase | ATP + H2O + Pyruvate -> AMP + 2 H+ + Phosphoenolpyruvate + phosphate | cytoplasm | 2.7.9.2 | WP_001949717.1 or HMPREF1447_RS02600 | -
D-Glyceraldehyde:NAD+ Oxidoreductase Ec:1.2.1.3 | D-Glyceraldehyde + H2O + NAD+ <-> D-glycerate + 2 H+ + NADH | cytoplasm | 1.2.1.3 | WP_001950236.1 | -
pyruvate dehydrogenase (lipoamide) | H+ + lipoamide + Pyruvate -> S-Acetyldihydrolipoamide + CO2 | cytoplasm | 1.2.4.1 | - | -
pyruvate dehydrogenase (dihydrolipoamide) reversible | S-Acetyldihydrolipoamide + CoA <-> Acetyl-CoA + dihydrolipoamide | cytoplasm | 2.3.1.12 | - | -
pyruvate dehydrogenase (dihydrolipoamide dehydrogenase) | dihydrolipoamide + NAD+ -> H+ + lipoamide + NADH | cytoplasm | 1.8.1.4 | - | -